Bacteroides vulgatus ATCC 8482 (cgj-tang/MAMBO_MCMC_run): Vitamin B6 metabolism
Organism: Phocaeicola vulgatus ATCC 8482
3 reactions and 3 genes.
The model file names no subsystems; reactions are grouped by the subsystem or pathway that their identifiers have in BiGG, VMH, KEGG or MetaCyc, so a group may be only a fragment of its pathway.

1. pyridoxine 5-phosphate synthase (PDX5PSYN), EC 2.6.99.2
   3-Amino-2-oxopropyl phosphate + 1-deoxy-D-xylulose 5-phosphate -> 2 Water + proton + Pyridoxine 5'-phosphate + hydrogenphosphate  (cytosol)
   Genes: 435590.12.peg.507

2. NAD-dependent threonine 4-phosphate dehydrogenase (PHTHRDH), EC 1.1.1.262
   Nicotinamide adenine dinucleotide + O-Phospho-4-hydroxy-L-threonine <-> 2-Amino-3-oxo-4-phosphonooxybutyrate + proton + Nicotinamide adenine dinucleotide - reduced  (cytosol)
   Genes: 435590.12.peg.2769

3. pyridoxamine 5'-phosphate oxidase (PYAM5POr), EC 1.4.3.5
   Water + O2 + Pyridoxamine 5'-phosphate -> Hydrogen peroxide + Ammonium + Pyridoxal 5'-phosphate  (cytosol)
   Genes: 435590.12.peg.606

Genes: 435590.12.peg.507, 435590.12.peg.2769, 435590.12.peg.606